A KEGG organism pathway
Organism: Shewanella japonica (Prokaryotes > Bacteria > other Gammaproteobacteria > Shewanella) (part 2 of 2)
The steps and any description are KEGG's general ones. This genome's genes are matched to them by orthology.

[Further reactions]
- L-Glutamate <=> L-Glutamine. 2 L-Glutamate + NADP+ <=> L-Glutamine + 2-Oxoglutarate + NADPH + H+ (R00114, EC 1.4.1.13). Catalysed by glutamate synthase (NADPH) large chain: SJ2017_1212; glutamate synthase (NADPH) small chain: SJ2017_1211.
- L-Glutamate <=> 2-Oxoglutarate. L-Glutamate + NAD+ + H2O <=> 2-Oxoglutarate + Ammonia + NADH + H+ (R00243, EC 1.4.1.2). Catalysed by glutamate dehydrogenase: SJ2017_1806.
- 2-Oxoglutarate <=> Succinyl-CoA. 2-Oxoglutarate + CoA + NAD+ <=> Succinyl-CoA + CO2 + NADH + H+ (R08549, EC 1.2.1.105). Catalysed by 2-oxoglutarate dehydrogenase E1 component: SJ2017_2432; dihydrolipoyl dehydrogenase: SJ2017_0416; 2-oxoglutarate dehydrogenase E2 component (dihydrolipoamide succinyltransferase): SJ2017_2431.
- L-Glutamate <=> L-Glutamyl-tRNA(Glu). tRNA(Glu) + L-Glutamate + ATP <=> L-Glutamyl-tRNA(Glu) + Diphosphate + AMP (R05578, EC 6.1.1.17). Catalysed by glutamyl-tRNA synthetase: SJ2017_2813.
- L-Glutamyl-tRNA(Glu) <=> (S)-4-Amino-5-oxopentanoate. L-Glutamyl-tRNA(Glu) + NADPH + H+ <=> (S)-4-Amino-5-oxopentanoate + tRNA(Glu) + NADP+ (R04109, EC 1.2.1.70). Catalysed by glutamyl-tRNA reductase: SJ2017_1046.
- (S)-4-Amino-5-oxopentanoate <=> 5-Aminolevulinate. 5-Aminolevulinate <=> (S)-4-Amino-5-oxopentanoate (R02272, EC 5.4.3.8). Catalysed by glutamate-1-semialdehyde 2,1-aminomutase: SJ2017_1195.
- 5-Aminolevulinate <=> Porphobilinogen. 2 5-Aminolevulinate <=> Porphobilinogen + 2 H2O (R00036, EC 4.2.1.24). Catalysed by porphobilinogen synthase: SJ2017_3745.
- Porphobilinogen <=> Hydroxymethylbilane. 4 Porphobilinogen + H2O <=> Hydroxymethylbilane + 4 Ammonia (R00084, EC 2.5.1.61). Catalysed by hydroxymethylbilane synthase: SJ2017_3791.
- Hydroxymethylbilane <=> Uroporphyrinogen III. Hydroxymethylbilane <=> Uroporphyrinogen III + H2O (R03165, EC 4.2.1.75). Catalysed by uroporphyrinogen-III synthase: SJ2017_3792.
- Uroporphyrinogen III <=> Precorrin 2. 2 S-Adenosyl-L-methionine + Uroporphyrinogen III <=> 2 S-Adenosyl-L-homocysteine + Precorrin 2 (R03194, EC 2.1.1.107). Catalysed by uroporphyrin-III C-methyltransferase: SJ2017_1693, SJ2017_3410; uroporphyrin-III C-methyltransferase: SJ2017_3793.
- Isocitrate <=> Glyoxylate. Isocitrate <=> Succinate + Glyoxylate (R00479, EC 4.1.3.1). Catalysed by isocitrate/methylisocitrate lyase: SJ2017_3047.
- Isocitrate <=> 2-Oxoglutarate. Isocitrate + NAD+ <=> 2-Oxoglutarate + CO2 + NADH + H+ (R00709, EC 1.1.1.41). Catalysed by isocitrate dehydrogenase (NAD+): SJ2017_2883.
- 3-Phospho-D-glycerate <=> 3-Phosphonooxypyruvate. 3-Phospho-D-glycerate + NAD+ <=> 3-Phosphonooxypyruvate + NADH + H+ (R01513, EC 1.1.1.95). Catalysed by D-3-phosphoglycerate dehydrogenase / 2-oxoglutarate reductase: SJ2017_0729.
- D-Fructose 6-phosphate <=> D-Erythrose 4-phosphate. D-Fructose 6-phosphate + Orthophosphate <=> Acetyl phosphate + D-Erythrose 4-phosphate + H2O (R00761, EC 4.1.2.22). Catalysed by xylulose-5-phosphate/fructose-6-phosphate phosphoketolase: SJ2017_1266.
- D-Ribose 5-phosphate <=> 5-Phospho-alpha-D-ribose 1-diphosphate. ATP + D-Ribose 5-phosphate <=> AMP + 5-Phospho-alpha-D-ribose 1-diphosphate (R01049, EC 2.7.6.1). Catalysed by ribose-phosphate pyrophosphokinase: SJ2017_1043.
- Glutaconyl-1-CoA <=> Crotonoyl-CoA. Glutaconyl-1-CoA <=> Crotonoyl-CoA + CO2 (R03028, EC 1.3.8.6, 7.2.4.5). Catalysed by carboxybiotin decarboxylase: SJ2017_3090.
- L-Serine <=> O-Acetyl-L-serine. L-Serine + Acetyl-CoA <=> O-Acetyl-L-serine + CoA (R00586, EC 2.3.1.30). Catalysed by serine O-acetyltransferase: SJ2017_2586.
- Hydrogen sulfide + O-Acetyl-L-serine <=> Acetate + L-Cysteine. O-Acetyl-L-serine + Hydrogen sulfide <=> L-Cysteine + Acetate (R00897, EC 2.5.1.47). Catalysed by cysteine synthase: SJ2017_1954, SJ2017_2624.
- L-Serine <=> 5,10-Methylenetetrahydromethanopterin. L-Serine + 5,6,7,8-Tetrahydromethanopterin <=> 5,10-Methylenetetrahydromethanopterin + Glycine + H2O (R09099, EC 2.1.2.1). Catalysed by glycine hydroxymethyltransferase: SJ2017_3124.
- 2-Phospho-D-glycerate <=> 3-Phospho-D-glycerate (R01518, EC 5.4.2.12). Catalysed by 2,3-bisphosphoglycerate-independent phosphoglycerate mutase: SJ2017_4149.
- alpha-D-Glucose 6-phosphate <=> beta-D-Fructose 6-phosphate (R02740, EC 5.3.1.9). Catalysed by glucose-6-phosphate isomerase: SJ2017_1263.
- Homogentisate <=> 4-Maleylacetoacetate. Homogentisate + Oxygen <=> 4-Maleylacetoacetate (R02519, EC 1.13.11.5). Catalysed by homogentisate 1,2-dioxygenase: SJ2017_2371.
- 4-Maleylacetoacetate <=> 4-Fumarylacetoacetate (R03181, EC 5.2.1.2). Catalysed by maleylacetoacetate isomerase: SJ2017_1472.
- 4-Hydroxybenzoate <=> Phenol. 4-Hydroxybenzoate <=> Phenol + CO2 (R01238, EC 4.1.1.61). Catalysed by flavin prenyltransferase: SJ2017_3470.
- Formate <=> CO2. Formate + NAD+ <=> H+ + CO2 + NADH (R00519, EC 1.17.1.9). Catalysed by formate dehydrogenase major subunit: SJ2017_3511, SJ2017_4068, SJ2017_4072; formate dehydrogenase iron-sulfur subunit: SJ2017_4067, SJ2017_4071; formate dehydrogenase subunit gamma: SJ2017_4066, SJ2017_4070.
- S-(Hydroxymethyl)glutathione <=> S-Formylglutathione. S-(Hydroxymethyl)glutathione + NAD+ <=> S-Formylglutathione + NADH + H+ (R06983, EC 1.1.1.284). Catalysed by S-(hydroxymethyl)glutathione dehydrogenase / alcohol dehydrogenase: SJ2017_4194.
- S-Formylglutathione <=> Formate. S-Formylglutathione + H2O <=> Formate + Glutathione (R00527, EC 3.1.2.12). Catalysed by S-formylglutathione hydrolase: SJ2017_4193.
- D-Gluconic acid <=> 6-Phospho-D-gluconate. ATP + D-Gluconic acid <=> ADP + 6-Phospho-D-gluconate (R01737, EC 2.7.1.12). Catalysed by gluconokinase: SJ2017_0246.
- 2-Dehydro-3-deoxy-D-gluconate <=> (4S)-4,6-Dihydroxy-2,5-dioxohexanoate. 2-Dehydro-3-deoxy-D-gluconate + NAD+ <=> (4S)-4,6-Dihydroxy-2,5-dioxohexanoate + NADH + H+ (R01542, EC 1.1.1.127). Catalysed by 2-dehydro-3-deoxy-D-gluconate 5-dehydrogenase: SJ2017_2087.
- L-Aspartate 4-semialdehyde <=> (2S,4S)-4-Hydroxy-2,3,4,5-tetrahydrodipicolinate. L-Aspartate 4-semialdehyde + Pyruvate <=> (2S,4S)-4-Hydroxy-2,3,4,5-tetrahydrodipicolinate + H2O (R10147, EC 4.3.3.7). Catalysed by 4-hydroxy-tetrahydrodipicolinate synthase: SJ2017_1830.
- 3-Hydroxypimeloyl-CoA <=> 3-Oxopimeloyl-CoA. 3-Hydroxypimeloyl-CoA + NAD+ <=> 3-Oxopimeloyl-CoA + NADH + H+ (R05305, EC 1.1.1.35). Catalysed by 3-hydroxyacyl-CoA dehydrogenase / enoyl-CoA hydratase / 3-hydroxybutyryl-CoA epimerase: SJ2017_2774; 3-hydroxyacyl-CoA dehydrogenase / enoyl-CoA hydratase / 3-hydroxybutyryl-CoA epimerase / enoyl-CoA isomerase: SJ2017_0013.
- 3-Oxopimeloyl-CoA <=> Glutaryl-CoA. 3-Oxopimeloyl-CoA + CoA <=> Glutaryl-CoA + Acetyl-CoA (R05586, EC 2.3.1.16). Catalysed by acetyl-CoA acyltransferase: SJ2017_0012, SJ2017_2775.
- Ammonia <=> L-Glutamine. ATP + L-Glutamate + Ammonia <=> ADP + Orthophosphate + L-Glutamine (R00253, EC 6.3.1.2). Catalysed by glutamine synthetase: SJ2017_0254.
- Dimethyl sulfide <=> Dimethyl sulfoxide. Dimethyl sulfide + Menaquinone + H2O <=> Dimethyl sulfoxide + Menaquinol (R09501, EC 1.8.5.3). Catalysed by anaerobic dimethyl sulfoxide reductase subunit A: SJ2017_0162; anaerobic dimethyl sulfoxide reductase subunit B: SJ2017_0161.
- 3'-Phosphoadenylyl sulfate <=> Adenylyl sulfate. 3'-Phosphoadenylyl sulfate + H2O <=> Adenylyl sulfate + Orthophosphate (R00508, EC 3.1.3.7). Catalysed by 3'(2'), 5'-bisphosphate nucleotidase: SJ2017_1461, SJ2017_4023.
- O-Succinyl-L-homoserine + Hydrogen sulfide <=> L-Homocysteine + Succinate (R01288, EC 2.5.1.48). Catalysed by cystathionine gamma-synthase: SJ2017_0634.
- Thiosulfate <=> Sulfite. Thiosulfate + Cyanide ion <=> Sulfite + Thiocyanate (R01931, EC 2.8.1.1). Catalysed by thiosulfate/3-mercaptopyruvate sulfurtransferase: SJ2017_2369; thiosulfate sulfurtransferase: SJ2017_0052; thiosulfate sulfurtransferase: SJ2017_0315, SJ2017_2789.
- Thiosulfate <=> Hydrogen sulfide. Thiosulfate + Menaquinol <=> Sulfite + Hydrogen sulfide + Menaquinone (R10149, EC 1.8.5.5). Catalysed by thiosulfate reductase / polysulfide reductase chain A: SJ2017_3760.
- D-Glucose 1-phosphate <=> UDP-glucose. UTP + D-Glucose 1-phosphate <=> Diphosphate + UDP-glucose (R00289, EC 2.7.7.9). Catalysed by UTP--glucose-1-phosphate uridylyltransferase: SJ2017_1349, SJ2017_2375.
- UDP-glucose <=> UDP-glucuronate. UDP-glucose + H2O + 2 NAD+ <=> UDP-glucuronate + 2 NADH + 2 H+ (R00286, EC 1.1.1.22). Catalysed by UDPglucose 6-dehydrogenase: SJ2017_1346.
- O-Phospho-L-serine <=> L-Serine. O-Phospho-L-serine + H2O <=> L-Serine + Orthophosphate (R00582, EC 3.1.3.3). Catalysed by phosphoserine phosphatase: SJ2017_3146.
- (R)-Lactate <=> Pyruvate. (R)-Lactate + NAD+ <=> Pyruvate + NADH + H+ (R00704, EC 1.1.1.28). Catalysed by D-lactate dehydrogenase: SJ2017_0689.
- Ethanol <=> Acetaldehyde. Ethanol + NAD+ <=> Acetaldehyde + NADH + H+ (R00754, EC 1.1.1.1). Catalysed by S-(hydroxymethyl)glutathione dehydrogenase / alcohol dehydrogenase: SJ2017_4194; acetaldehyde dehydrogenase / alcohol dehydrogenase: SJ2017_1975; alcohol dehydrogenase: SJ2017_2900.
- D-Fructose 1-phosphate <=> Glycerone phosphate. D-Fructose 1-phosphate <=> Glycerone phosphate + D-Glyceraldehyde (R02568, EC 4.1.2.13). Catalysed by fructose-bisphosphate aldolase, class II: SJ2017_3375.
- alpha-D-Glucose <=> beta-D-Glucose (R01602, EC 5.1.3.3). Catalysed by aldose 1-epimerase: SJ2017_0499.
- D-Glucono-1,5-lactone <=> D-Gluconic acid. D-Glucono-1,5-lactone + H2O <=> D-Gluconic acid (R01519, EC 3.1.1.17). Catalysed by gluconolactonase: SJ2017_1906, SJ2017_2020.
- D-Glucose 1-phosphate <=> alpha-D-Glucose 6-phosphate (R00959, EC 5.4.2.2). Catalysed by phosphoglucomutase: SJ2017_1989.
- Butanal <=> Butanoyl-CoA. Butanal + CoA + NAD+ <=> Butanoyl-CoA + NADH + H+ (R01172, EC 1.2.1.10). Catalysed by acetaldehyde dehydrogenase / alcohol dehydrogenase: SJ2017_1975.
- Butanoyl-CoA <=> Crotonoyl-CoA. Butanoyl-CoA + NAD+ <=> Crotonoyl-CoA + NADH + H+ (R01171, EC 1.3.1.44). Catalysed by enoyl-[acyl-carrier protein] reductase / trans-2-enoyl-CoA reductase (NAD+): SJ2017_1585.
- Pyridoxamine <=> Pyridoxal. Pyridoxamine + H2O + Oxygen <=> Pyridoxal + Ammonia + Hydrogen peroxide (R01710, EC 1.4.3.5). Catalysed by pyridoxamine 5'-phosphate oxidase: SJ2017_2400.
- Pyridoxine <=> Pyridoxal. Pyridoxine + Oxygen <=> Pyridoxal + Hydrogen peroxide (R01711, EC 1.4.3.5). Catalysed by pyridoxamine 5'-phosphate oxidase: SJ2017_2400.
- L-Homoserine <=> O-Phospho-L-homoserine. ATP + L-Homoserine <=> ADP + O-Phospho-L-homoserine (R01771, EC 2.7.1.39). Catalysed by homoserine kinase: SJ2017_1259.
- O-Phospho-L-homoserine <=> L-Threonine. O-Phospho-L-homoserine + H2O <=> L-Threonine + Orthophosphate (R01466, EC 4.2.3.1). Catalysed by threonine synthase: SJ2017_1260.
- L-Threonine <=> Glycine. L-Threonine <=> Glycine + Acetaldehyde (R00751, EC 4.1.2.48). Catalysed by threonine aldolase: SJ2017_2904.
- L-Homoserine <=> L-Aspartate 4-semialdehyde. L-Homoserine + NAD+ <=> L-Aspartate 4-semialdehyde + NADH + H+ (R01773, EC 1.1.1.3). Catalysed by bifunctional aspartokinase / homoserine dehydrogenase 1: SJ2017_1258; bifunctional aspartokinase / homoserine dehydrogenase 2: SJ2017_0635.
- L-Homoserine <=> L-Aspartate 4-semialdehyde. L-Homoserine + NADP+ <=> L-Aspartate 4-semialdehyde + NADPH + H+ (R01775, EC 1.1.1.3). Catalysed by bifunctional aspartokinase / homoserine dehydrogenase 1: SJ2017_1258; bifunctional aspartokinase / homoserine dehydrogenase 2: SJ2017_0635.
- L-Homoserine <=> O-Succinyl-L-homoserine. Succinyl-CoA + L-Homoserine <=> CoA + O-Succinyl-L-homoserine (R01777, EC 2.3.1.46). Catalysed by homoserine O-succinyltransferase/O-acetyltransferase: SJ2017_1478.
- (S)-Lactaldehyde <=> (S)-Lactate. (S)-Lactaldehyde + NAD+ + H2O <=> (S)-Lactate + NADH + H+ (R01446, EC 1.2.1.22). Catalysed by lactaldehyde dehydrogenase / glycolaldehyde dehydrogenase: SJ2017_2086.
- epsilon-Caprolactone <=> 6-Hydroxyhexanoic acid. epsilon-Caprolactone + H2O <=> 6-Hydroxyhexanoic acid (R03751, EC 3.1.1.17). Catalysed by gluconolactonase: SJ2017_1906, SJ2017_2020.
- N-Succinyl-LL-2,6-diaminoheptanedioate <=> LL-2,6-Diaminoheptanedioate. N-Succinyl-LL-2,6-diaminoheptanedioate + H2O <=> Succinate + LL-2,6-Diaminoheptanedioate (R02734, EC 3.5.1.18). Catalysed by succinyl-diaminopimelate desuccinylase: SJ2017_2237.
- LL-2,6-Diaminoheptanedioate <=> meso-2,6-Diaminoheptanedioate (R02735, EC 5.1.1.7). Catalysed by diaminopimelate epimerase: SJ2017_3786.
- meso-2,6-Diaminoheptanedioate <=> L-Lysine. meso-2,6-Diaminoheptanedioate <=> L-Lysine + CO2 (R00451, EC 4.1.1.20). Catalysed by diaminopimelate decarboxylase: SJ2017_3787.
- 3-Hydroxy-3-(4-methylpent-3-en-1-yl)glutaryl-CoA <=> 7-Methyl-3-oxo-6-octenoyl-CoA. 3-Hydroxy-3-(4-methylpent-3-en-1-yl)glutaryl-CoA <=> 7-Methyl-3-oxo-6-octenoyl-CoA + Acetate (R08090, EC 4.1.3.4). Catalysed by hydroxymethylglutaryl-CoA lyase: SJ2017_2835.
- 7-Methyl-3-oxo-6-octenoyl-CoA <=> 5-Methylhex-4-enoyl-CoA + Acetyl-CoA. 7-Methyl-3-oxo-6-octenoyl-CoA + CoA <=> 5-Methylhex-4-enoyl-CoA + Acetyl-CoA (R08091, EC 2.3.1.16). Catalysed by acetyl-CoA acyltransferase: SJ2017_0012, SJ2017_2775.
- (2E)-5-Methylhexa-2,4-dienoyl-CoA <=> 3-Hydroxy-5-methylhex-4-enoyl-CoA. (2E)-5-Methylhexa-2,4-dienoyl-CoA + H2O <=> 3-Hydroxy-5-methylhex-4-enoyl-CoA (R08093, EC 4.2.1.17). Catalysed by 3-hydroxyacyl-CoA dehydrogenase / enoyl-CoA hydratase / 3-hydroxybutyryl-CoA epimerase: SJ2017_2774; 3-hydroxyacyl-CoA dehydrogenase / enoyl-CoA hydratase / 3-hydroxybutyryl-CoA epimerase / enoyl-CoA isomerase: SJ2017_0013.
- 3-Hydroxy-5-methylhex-4-enoyl-CoA <=> 5-Methyl-3-oxo-4-hexenoyl-CoA. 3-Hydroxy-5-methylhex-4-enoyl-CoA + NAD+ <=> 5-Methyl-3-oxo-4-hexenoyl-CoA + NADH + H+ (R08094, EC 1.1.1.35). Catalysed by 3-hydroxyacyl-CoA dehydrogenase / enoyl-CoA hydratase / 3-hydroxybutyryl-CoA epimerase: SJ2017_2774; 3-hydroxyacyl-CoA dehydrogenase / enoyl-CoA hydratase / 3-hydroxybutyryl-CoA epimerase / enoyl-CoA isomerase: SJ2017_0013.
- 5-Methyl-3-oxo-4-hexenoyl-CoA <=> 3-Methylcrotonyl-CoA. 5-Methyl-3-oxo-4-hexenoyl-CoA + CoA <=> 3-Methylcrotonyl-CoA + Acetyl-CoA (R08095, EC 2.3.1.16). Catalysed by acetyl-CoA acyltransferase: SJ2017_0012, SJ2017_2775.
- O-Phospho-L-serine <=> 3-Phosphonooxypyruvate. O-Phospho-L-serine + 2-Oxoglutarate <=> 3-Phosphonooxypyruvate + L-Glutamate (R04173, EC 2.6.1.52). Catalysed by phosphoserine aminotransferase: SJ2017_2124.
- 2,3,4,5-Tetrahydrodipicolinate <=> (2S,4S)-4-Hydroxy-2,3,4,5-tetrahydrodipicolinate. 2,3,4,5-Tetrahydrodipicolinate + NAD+ + H2O <=> (2S,4S)-4-Hydroxy-2,3,4,5-tetrahydrodipicolinate + NADH + H+ (R04198, EC 1.17.1.8). Catalysed by 4-hydroxy-tetrahydrodipicolinate reductase: SJ2017_3175.
- 2,3,4,5-Tetrahydrodipicolinate <=> (2S,4S)-4-Hydroxy-2,3,4,5-tetrahydrodipicolinate. 2,3,4,5-Tetrahydrodipicolinate + NADP+ + H2O <=> (2S,4S)-4-Hydroxy-2,3,4,5-tetrahydrodipicolinate + NADPH + H+ (R04199, EC 1.17.1.8). Catalysed by 4-hydroxy-tetrahydrodipicolinate reductase: SJ2017_3175.
- Protoanemonin <=> cis-Acetylacrylate. Protoanemonin + H2O <=> cis-Acetylacrylate (R05510, EC 3.1.1.45). Catalysed by carboxymethylenebutenolidase: SJ2017_0690, SJ2017_2749.
- 2,3,4,5-Tetrahydrodipicolinate <=> N-Succinyl-2-L-amino-6-oxoheptanedioate. Succinyl-CoA + 2,3,4,5-Tetrahydrodipicolinate + H2O <=> CoA + N-Succinyl-2-L-amino-6-oxoheptanedioate (R04365, EC 2.3.1.117). Catalysed by 2,3,4,5-tetrahydropyridine-2,6-dicarboxylate N-succinyltransferase: SJ2017_1398.
- N-Succinyl-LL-2,6-diaminoheptanedioate <=> N-Succinyl-2-L-amino-6-oxoheptanedioate. N-Succinyl-LL-2,6-diaminoheptanedioate + 2-Oxoglutarate <=> N-Succinyl-2-L-amino-6-oxoheptanedioate + L-Glutamate (R04475, EC 2.6.1.17). Catalysed by acetylornithine/N-succinyldiaminopimelate aminotransferase: SJ2017_3555.
- cis-4-Carboxymethylenebut-2-en-4-olide <=> 2-Maleylacetate. cis-4-Carboxymethylenebut-2-en-4-olide + H2O <=> 2-Maleylacetate (R03893, EC 3.1.1.45). Catalysed by carboxymethylenebutenolidase: SJ2017_0690, SJ2017_2749.
- Chloroacetic acid <=> Glycolate. Chloroacetic acid + H2O <=> Glycolate + Hydrochloric acid (R05287, EC 3.8.1.2). Catalysed by 2-haloacid dehalogenase: SJ2017_3879.
- trans-3-Chloro-2-propene-1-ol <=> trans-3-Chloroallyl aldehyde. trans-3-Chloro-2-propene-1-ol + NAD+ <=> trans-3-Chloroallyl aldehyde + NADH + H+ (R05233, EC 1.1.1.1). Catalysed by S-(hydroxymethyl)glutathione dehydrogenase / alcohol dehydrogenase: SJ2017_4194; acetaldehyde dehydrogenase / alcohol dehydrogenase: SJ2017_1975; alcohol dehydrogenase: SJ2017_2900.
- cis-3-Chloro-2-propene-1-ol <=> cis-3-Chloroallyl aldehyde. cis-3-Chloro-2-propene-1-ol + NAD+ <=> cis-3-Chloroallyl aldehyde + NADH + H+ (R05234, EC 1.1.1.1). Catalysed by S-(hydroxymethyl)glutathione dehydrogenase / alcohol dehydrogenase: SJ2017_4194; acetaldehyde dehydrogenase / alcohol dehydrogenase: SJ2017_1975; alcohol dehydrogenase: SJ2017_2900.
- Benzoylacetyl-CoA <=> Benzoyl-CoA. Benzoylacetyl-CoA + CoA <=> Benzoyl-CoA + Acetyl-CoA (R05506, EC 2.3.1.16). Catalysed by acetyl-CoA acyltransferase: SJ2017_0012, SJ2017_2775.
- Phenylpropanoate <=> cis-3-(Carboxy-ethyl)-3,5-cyclo-hexadiene-1,2-diol. Phenylpropanoate + Oxygen + NADH + H+ <=> cis-3-(Carboxy-ethyl)-3,5-cyclo-hexadiene-1,2-diol + NAD+ (R06782, EC 1.14.12.19). Catalysed by 3-phenylpropionate/trans-cinnamate dioxygenase ferredoxin reductase component: SJ2017_1440.
- cis-2-Chloro-4-carboxymethylenebut-2-en-1,4-olide <=> 2-Chloromaleylacetate. cis-2-Chloro-4-carboxymethylenebut-2-en-1,4-olide + H2O <=> 2-Chloromaleylacetate (R05511, EC 3.1.1.45). Catalysed by carboxymethylenebutenolidase: SJ2017_0690, SJ2017_2749.
- trans-4-Carboxymethylenebut-2-en-4-olide <=> 2-Maleylacetate. trans-4-Carboxymethylenebut-2-en-4-olide + H2O <=> 2-Maleylacetate (R06838, EC 3.1.1.45). Catalysed by carboxymethylenebutenolidase: SJ2017_0690, SJ2017_2749.
- 2,5-Dichloro-carboxymethylenebut-2-en-4-olide <=> 2,5-Dichloro-4-oxohex-2-enedioate. 2,5-Dichloro-carboxymethylenebut-2-en-4-olide + H2O <=> 2,5-Dichloro-4-oxohex-2-enedioate (R06835, EC 3.1.1.45). Catalysed by carboxymethylenebutenolidase: SJ2017_0690, SJ2017_2749.
- 1-Hydroxymethylnaphthalene <=> 1-Naphthaldehyde. 1-Hydroxymethylnaphthalene + NAD+ <=> 1-Naphthaldehyde + NADH + H+ (R06917, EC 1.1.1.1). Catalysed by S-(hydroxymethyl)glutathione dehydrogenase / alcohol dehydrogenase: SJ2017_4194; acetaldehyde dehydrogenase / alcohol dehydrogenase: SJ2017_1975; alcohol dehydrogenase: SJ2017_2900.
- (2-Naphthyl)methanol <=> 2-Naphthaldehyde. (2-Naphthyl)methanol + NAD+ <=> 2-Naphthaldehyde + NADH + H+ (R06927, EC 1.1.1.1). Catalysed by S-(hydroxymethyl)glutathione dehydrogenase / alcohol dehydrogenase: SJ2017_4194; acetaldehyde dehydrogenase / alcohol dehydrogenase: SJ2017_1975; alcohol dehydrogenase: SJ2017_2900.
- Trinitrotoluene <=> 4-Hydroxylamino-2,6-dinitrotoluene. Trinitrotoluene + 2 NADPH + 2 H+ <=> 4-Hydroxylamino-2,6-dinitrotoluene + 2 NADP+ + H2O (R08014, EC 1.-.-.-). Catalysed by N-ethylmaleimide reductase: SJ2017_0887, SJ2017_3064, SJ2017_3211, SJ2017_3212.
- Trinitrotoluene <=> 4-Hydroxylamino-2,6-dinitrotoluene. Trinitrotoluene + 2 NADH + 2 H+ <=> 4-Hydroxylamino-2,6-dinitrotoluene + 2 NAD+ + H2O (R08017, EC 1.-.-.-). Catalysed by N-ethylmaleimide reductase: SJ2017_0887, SJ2017_3064, SJ2017_3211, SJ2017_3212.
- Trinitrotoluene <=> 2-Hydroxylamino-4,6-dinitrotoluene. Trinitrotoluene + 2 NADH + 2 H+ <=> 2-Hydroxylamino-4,6-dinitrotoluene + 2 NAD+ + H2O (R08042, EC 1.-.-.-). Catalysed by N-ethylmaleimide reductase: SJ2017_0887, SJ2017_3064, SJ2017_3211, SJ2017_3212.
- 5-Fluoromuconolactone <=> 2-Maleylacetate. 5-Fluoromuconolactone + H2O <=> 2-Maleylacetate + Hydrofluoric acid (R08120, EC 3.1.1.45). Catalysed by carboxymethylenebutenolidase: SJ2017_0690, SJ2017_2749.
- 4-Fluoromuconolactone <=> 2-Maleylacetate. 4-Fluoromuconolactone + H2O <=> 2-Maleylacetate + Hydrofluoric acid (R08121, EC 3.1.1.45). Catalysed by carboxymethylenebutenolidase: SJ2017_0690, SJ2017_2749.
- 2,3,5-Trichlorodienelactone <=> 2,3,5-Trichloromaleylacetate. 2,3,5-Trichlorodienelactone + H2O <=> 2,3,5-Trichloromaleylacetate (R09136, EC 3.1.1.45). Catalysed by carboxymethylenebutenolidase: SJ2017_0690, SJ2017_2749.
- 3-Chloro-2-methyldienelactone <=> 3-Chloro-2-methylmaleylacetate. 3-Chloro-2-methyldienelactone + H2O <=> 3-Chloro-2-methylmaleylacetate (R09220, EC 3.1.1.45). Catalysed by carboxymethylenebutenolidase: SJ2017_0690, SJ2017_2749.
- 2-Chloro-5-methyl-cis-dienelactone <=> 2-Chloro-5-methylmaleylacetate. 2-Chloro-5-methyl-cis-dienelactone + H2O <=> 2-Chloro-5-methylmaleylacetate (R09222, EC 3.1.1.45). Catalysed by carboxymethylenebutenolidase: SJ2017_0690, SJ2017_2749.
- 3,24-Dioxocholest-4-en-26-oyl-CoA <=> 3-Oxochol-4-en-24-oyl-CoA. 3,24-Dioxocholest-4-en-26-oyl-CoA + CoA <=> 3-Oxochol-4-en-24-oyl-CoA + Propanoyl-CoA (R13467, EC 2.3.1.16). Catalysed by acetyl-CoA acyltransferase: SJ2017_0012, SJ2017_2775.
- 3,22-Dioxochol-4-en-24-oyl-CoA <=> 3-Oxopregnene-20-carboxyl-CoA. 3,22-Dioxochol-4-en-24-oyl-CoA + CoA <=> 3-Oxopregnene-20-carboxyl-CoA + Acetyl-CoA (R13471, EC 2.3.1.16). Catalysed by acetyl-CoA acyltransferase: SJ2017_0012, SJ2017_2775.
- 3-[(3aS,4S,5R,7aS)-5-Hydroxy-7a-methyl-1-oxooctahydro-1H-inden-4-yl]-3-oxopropanoyl-CoA <=> (3aS,4S,5R,7aS)-5-Hydroxy-7a-methyl-1-oxooctahydro-1H-indene-4-carboxyl-CoA + Acetyl-CoA. 3-[(3aS,4S,5R,7aS)-5-Hydroxy-7a-methyl-1-oxooctahydro-1H-inden-4-yl]-3-oxopropanoyl-CoA + CoA <=> (3aS,4S,5R,7aS)-5-Hydroxy-7a-methyl-1-oxooctahydro-1H-indene-4-carboxyl-CoA + Acetyl-CoA (R13479, EC 2.3.1.16). Catalysed by acetyl-CoA acyltransferase: SJ2017_0012, SJ2017_2775.
- 9-Carboxy-6-methyl-3,7-dioxononanoyl-CoA <=> 7-Carboxy-4-methyl-5-oxoheptanoyl-CoA. 9-Carboxy-6-methyl-3,7-dioxononanoyl-CoA + CoA <=> 7-Carboxy-4-methyl-5-oxoheptanoyl-CoA + Acetyl-CoA (R13483, EC 2.3.1.16). Catalysed by acetyl-CoA acyltransferase: SJ2017_0012, SJ2017_2775.

[Other genes on the map]
- SJ2017_1441: Ferredoxin [K04755]
- SJ2017_2579: ferredoxin, 2Fe-2S type, ISC system [K04755]
- SJ2017_1078: Pectin degradation protein kdgF [K26933; EC 4.2.99.25]

Name of this pathway: Microbial metabolism in diverse environments - Shewanella japonica
KEGG pathway sja01120

[Modules complete in this genome]
- Pentose phosphate pathway (Pentose phosphate cycle) (M00004)
- Pentose phosphate pathway, oxidative phase, glucose-6P => ribulose-5P (M00006)
- Pentose phosphate pathway, non-oxidative phase, fructose-6P => ribose-5P (M00007)
- Entner-Doudoroff pathway, glucose-6P => glyceraldehyde-3P + pyruvate (M00008)
- Assimilatory sulfate reduction, sulfate => H2S (M00176)
- Dissimilatory nitrate reduction, nitrate => ammonia (M00530)
- Phosphate acetyltransferase-acetate kinase pathway, acetyl-CoA => acetate (M00579)
- CAM (Crassulacean acid metabolism), dark (M00168)
- Methylcitrate cycle (M00982)
